MetaCyc:salicylate biosynthesis I in an organism or community that the file does not name
Subsystem of Model Exported from COBRA Toolbox (emilpaulitz/PCM), a genome-scale metabolic model of an organism or community that the file does not name. It holds 4 reactions and 2 genes.

reaction | equation | compartment | EC | gene rule | PMID
chorismate hydroxymutase | 2 H+, proton + Chorismate + 2.85024 prot_Q9M9V6 => Isochorismate | chloroplast | 5.4.4.2 | At1g18870 | -
chorismate hydroxymutase (reversible) | Isochorismate + 9.62747 prot_Q9M9V6 => 2 H+, proton + Chorismate | chloroplast | 5.4.4.2 | At1g18870 | -
chorismate hydroxymutase | 2 H+, proton + Chorismate + 2.85887 prot_Q9S7H8 => Isochorismate | chloroplast | 5.4.4.2 | At1g74710 | -
chorismate hydroxymutase (reversible) | Isochorismate + 9.65664 prot_Q9S7H8 => 2 H+, proton + Chorismate | chloroplast | 5.4.4.2 | At1g74710 | -

Genes: At1g18870, At1g74710